Pathway: Sulfur relay system - Mycolicibacterium gilvum Spyr1
KEGG pathway msp04122
Organism: Mycolicibacterium gilvum Spyr1 (Prokaryotes > Bacteria > Actinomycetota > Mycolicibacterium)
Genes are placed on KEGG's reference pathway by orthology. The organism may not use every step.
Class: Genetic Information Processing > Folding, sorting and degradation

## Interactions and regulation (reference wiring, genes placed by orthology)
  Key: -> activation, -| inhibition, => induced expression, =| repressed expression, --- binding, -+- dissociation, ..> indirect effect, -/- lost interaction, ... state change.
  Mspyr1_36010 [iscS] -> Mspyr1_41890 [TST] group (Mspyr1_41890 [TST], Mspyr1_10320 [TST], Mspyr1_47150 [TST], Mspyr1_54680 [TST])
  Mspyr1_17860 [moaD]/Mspyr1_10900 [moaD] --- Mspyr1_40020 [moeZR]
  Mspyr1_17860 [moaD]/Mspyr1_10900 [moaD] -> Mspyr1_10870 [MOCS2B]
  Mspyr1_36010 [iscS] -> Mspyr1_40020 [moeZR]

## Genes
  Mspyr1_36010: cysteine desulfurase family protein [K04487; EC 2.8.1.7]
  Mspyr1_41890: rhodanese-related sulfurtransferase [K01011; EC 2.8.1.1, 2.8.1.2]
  Mspyr1_10320: rhodanese-related sulfurtransferase [K01011; EC 2.8.1.1, 2.8.1.2]
  Mspyr1_47150: rhodanese-related sulfurtransferase [K01011; EC 2.8.1.1, 2.8.1.2]
  Mspyr1_54680: rhodanese-related sulfurtransferase [K01011; EC 2.8.1.1, 2.8.1.2]
  Mspyr1_36000: tRNA (5-methylaminomethyl-2-thiouridylate)-methyltransferase [K00566; EC 2.8.1.13]
  Mspyr1_10870: molybdopterin synthase subunit MoaE [K03635; EC 2.8.1.12]
  Mspyr1_10910: GTP cyclohydrolase subunit MoaA [K03639; EC 4.1.99.22]
  Mspyr1_17860: molybdopterin synthase subunit MoaD [K03636]
  Mspyr1_10900: molybdopterin converting factor, small subunit [K03636]
  Mspyr1_40020: dinucleotide-utilizing enzyme possibly involved in molybdopterin or thiamin biosynthesis [K21147; EC 2.7.7.80, 2.7.7.-, 2.8.1.11, 2.8.1.-]
  Mspyr1_10850: GTP cyclohydrolase subunit MoaC [K03637; EC 4.6.1.17]
  Mspyr1_05820: thiamine biosynthesis protein ThiS [K03154]
  Mspyr1_17870: cysteine synthase [K21148; EC 2.5.1.113]
  Mspyr1_17850: predicted metal-dependent protease of the PAD1/JAB1 superfamily [K21140; EC 3.13.1.6]
